Cardiolipin Biosynthesis CL(a-13:0/i-14:0/15:0/20:0) (PW591231)

Organism: Bos taurus
Category: Metabolic
Propagated by homology from PW396855

Summary:
Cardiolipin (CL) is an important component of the inner mitochondrial membrane where it constitutes about 20% of the total lipid composition. It is essential for the optimal function of numerous enzymes that are involved in mitochondrial energy metabolism (Wikipedia). Cardiolipin biosynthesis occurs mainly in the mitochondria, but there also exists an alternative synthesis route for CDP-diacylglycerol that takes place in the endoplasmic reticulum. This second route may supplement this pathway. All membrane-localized enzymes are coloured dark green in the image. First, dihydroxyacetone phosphate (or glycerone phosphate) from glycolysis is used by the cytosolic enzyme glycerol-3-phosphate dehydrogenase [NAD(+)] to synthesize sn-glycerol 3-phosphate. Second, the mitochondrial outer membrane enzyme glycerol-3-phosphate acyltransferase esterifies an acyl-group to the sn-1 position of sn-glycerol 3-phosphate to form 1-acyl-sn-glycerol 3-phosphate (lysophosphatidic acid or LPA). Third, the enzyme 1-acyl-sn-glycerol-3-phosphate acyltransferase converts LPA into phosphatidic acid (PA or 1,2-diacyl-sn-glycerol 3-phosphate) by esterifying an acyl-group to the sn-2 position of the glycerol backbone. PA is then transferred to the inner mitochondrial membrane to continue cardiolipin synthesis. Fourth, magnesium-dependent phosphatidate cytidylyltransferase catalyzes the conversion of PA into CDP-diacylglycerol. Fifth, CDP-diacylglycerol--glycerol-3-phosphate 3-phosphatidyltransferase synthesizes phosphatidylglycerophosphate (PGP). Sixth, phosphatidylglycerophosphatase and protein-tyrosine phosphatase dephosphorylates PGP to form phosphatidylglycerol (PG). Last, cardiolipin synthase catalyzes the synthesis of cardiolipin by transferring a phosphatidyl group from a second CDP-diacylglycerol to PG. It requires a divalent metal cation cofactor.

Proteins:
Glycerol-3-phosphate dehydrogenase [NAD(+)], cytoplasmic (GPD1, Q5EA88); Glycerol-3-phosphate dehydrogenase [NAD(+)], cytoplasmic (GPD1, Q2HJE6); Phosphatidate cytidylyltransferase 2 (CDS2, A0JNC1); CDP-diacylglycerol--glycerol-3-phosphate 3-phosphatidyltransferase, mitochondrial (PGS1, Q2KJ28); Glycerol-3-phosphate acyltransferase; 1-Acyl-sn-glycerol-3-phosphate acyltransferase epsilon; Phosphatidylglycerophosphatase and protein-tyrosine phosphatase 1; Cardiolipin synthase

Genes in the diagram:
GPAM, AGPAT4, PTPMT1, CRLS1

Metabolites:
Anteisotridecanoyl-CoA; CDP-DG(15:0/20:0); CDP-DG(a-13:0/i-14:0); Coenzyme A; Cytidine monophosphate; Cytidine triphosphate; Dihydroxyacetone phosphate; Glycerol 3-phosphate; Hydrogen Ion; Isotetradecanoyl-CoA; LysoPA(a-13:0/0:0); NAD; NADH; PA(a-13:0/i-14:0); PG(16:0/16:0); PGP(a-13:0/i-14:0); Phosphate; Pyrophosphate; Water

Reactions among these elements:
1. Dihydroxyacetone phosphate + NADH => Glycerol 3-phosphate + NAD; catalyst: Glycerol-3-phosphate dehydrogenase [NAD(+)], cytoplasmic (GPD1)
2. Anteisotridecanoyl-CoA + Glycerol 3-phosphate => Coenzyme A + LysoPA(a-13:0/0:0); catalyst: Glycerol-3-phosphate acyltransferase
3. LysoPA(a-13:0/0:0) + Isotetradecanoyl-CoA => PA(a-13:0/i-14:0) + Coenzyme A; catalyst: 1-Acyl-sn-glycerol-3-phosphate acyltransferase epsilon
4. Cytidine triphosphate + PA(a-13:0/i-14:0) => Pyrophosphate + CDP-DG(a-13:0/i-14:0); catalyst: Phosphatidate cytidylyltransferase 2
5. CDP-DG(a-13:0/i-14:0) + Glycerol 3-phosphate => PGP(a-13:0/i-14:0) + Cytidine monophosphate; catalyst: CDP-diacylglycerol--glycerol-3-phosphate 3-phosphatidyltransferase, mitochondrial